# De Novo Triacylglycerol Biosynthesis TG(i-24:0/20:0/12:0) (PW167553)

Organism: Bos taurus
Category: Metabolic
Propagated by homology from PW043616

## Description
A triglyceride (TG, triacylglycerol, TAG, or triacylglyceride) is an ester derived from glycerol and three fatty acids. Triglycerides are the main constituents of body fat in humans and other animals, as well as vegetable fat. They are also present in the blood to enable the bidirectional transference of adipose fat and blood glucose from the liver, and are a major component of human skin oils. (Wikipedia) De novo biosynthesis of triglycerides is also known as the phosphatidic acid pathway, and it is mainly associated with the liver and adipose tissue. All membrane-localized enzymes are coloured dark green in the image. First, dihydroxyacetone phosphate (or glycerone phosphate) from glycolysis is used by the cytosolic enzyme glycerol-3-phosphate dehydrogenase [NAD(+)] to synthesize sn-glycerol 3-phosphate. Second, the mitochondrial outer membrane enzyme glycerol-3-phosphate acyltransferase esterifies an acyl-group to the sn-1 position of sn-glycerol 3-phosphate to form 1-acyl-sn-glycerol 3-phosphate (lysophosphatidic acid or LPA). The next three steps are localized to the endoplasmic reticulum membrane. The enzyme 1-acyl-sn-glycerol-3-phosphate acyltransferase converts LPA into phosphatidic acid (1,2-diacyl-sn-glycerol 3-phosphate) by esterifying an acyl-group to the sn-2 position of the glycerol backbone. Next, magnesium-dependent phosphatidate phosphatase catalyzes the conversion of phosphatidic acid into diacylglycerol. Last, the enzyme diacylglycerol O-acyltransferase synthesizes triacylglycerol from diacylglycerol and a fatty acyl-CoA.

## Proteins
Glycerol-3-phosphate dehydrogenase [NAD(+)], cytoplasmic (GPD1, Q5EA88); Glycerol-3-phosphate dehydrogenase [NAD(+)], cytoplasmic (GPD1, Q2HJE6); Glycerol-3-phosphate acyltransferase; 1-acyl-sn-glycerol-3-phosphate acyltransferase

## Genes in the diagram
GPAM, AGPAT1, LPIN1, DGAT1

## Metabolites
Coenzyme A; DG(i-24:0/20:0/0:0); Dihydroxyacetone phosphate; Eicosanoyl-CoA; Glycerol 3-phosphate; Hydrogen Ion; Isotetracosanoyl-CoA; Lauroyl-CoA; LysoPA(i-24:0/0:0); NAD; NADH; PA(i-24:0/20:0); Phosphate; TG(i-24:0/20:0/12:0); Water

## Reactions among these elements
1. Dihydroxyacetone phosphate + NADH => Glycerol 3-phosphate + NAD; enzyme: Glycerol-3-phosphate dehydrogenase [NAD(+)], cytoplasmic (GPD1)
2. Isotetracosanoyl-CoA + Glycerol 3-phosphate => Coenzyme A + LysoPA(i-24:0/0:0); enzyme: Glycerol-3-phosphate acyltransferase (GNPAT)
3. LysoPA(i-24:0/0:0) + Eicosanoyl-CoA => Coenzyme A + PA(i-24:0/20:0); enzyme: 1-Acyl-sn-glycerol-3-phosphate acyltransferase
4. PA(i-24:0/20:0) + Water => DG(i-24:0/20:0/0:0) + Phosphate; enzyme: Phosphatidate phosphatase
5. DG(i-24:0/20:0/0:0) + Lauroyl-CoA => TG(i-24:0/20:0/12:0) + Coenzyme A; enzyme: Diacylglycerol O-acyltransferase